Cardiolipin Biosynthesis CL(16:1(9Z)/16:1(9Z)/20:4(5Z,8Z,11Z,14Z)/16:0) (SMP0093033, PW094054)

Organism: Rattus norvegicus
Category: Metabolic

Description:
Cardiolipin (CL) is an important component of the inner mitochondrial membrane where it constitutes about 20% of the total lipid composition. It is essential for the optimal function of numerous enzymes that are involved in mitochondrial energy metabolism (Wikipedia). Cardiolipin biosynthesis occurs mainly in the mitochondria, but there also exists an alternative synthesis route for CDP-diacylglycerol that takes place in the endoplasmic reticulum. This second route may supplement this pathway. All membrane-localized enzymes are coloured dark green in the image. First, dihydroxyacetone phosphate (or glycerone phosphate) from glycolysis is used by the cytosolic enzyme glycerol-3-phosphate dehydrogenase [NAD(+)] to synthesize sn-glycerol 3-phosphate. Second, the mitochondrial outer membrane enzyme glycerol-3-phosphate acyltransferase esterifies an acyl-group to the sn-1 position of sn-glycerol 3-phosphate to form 1-acyl-sn-glycerol 3-phosphate (lysophosphatidic acid or LPA). Third, the enzyme 1-acyl-sn-glycerol-3-phosphate acyltransferase converts LPA into phosphatidic acid (PA or 1,2-diacyl-sn-glycerol 3-phosphate) by esterifying an acyl-group to the sn-2 position of the glycerol backbone. PA is then transferred to the inner mitochondrial membrane to continue cardiolipin synthesis. Fourth, magnesium-dependent phosphatidate cytidylyltransferase catalyzes the conversion of PA into CDP-diacylglycerol. Fifth, CDP-diacylglycerol--glycerol-3-phosphate 3-phosphatidyltransferase synthesizes phosphatidylglycerophosphate (PGP). Sixth, phosphatidylglycerophosphatase and protein-tyrosine phosphatase dephosphorylates PGP to form phosphatidylglycerol (PG). Last, cardiolipin synthase catalyzes the synthesis of cardiolipin by transferring a phosphatidyl group from a second CDP-diacylglycerol to PG. It requires a divalent metal cation cofactor.

Reactions and transport:
1. NADH + Dihydroxyacetone phosphate + Hydrogen Ion => NAD + Glycerol 3-phosphate; enzyme: Glycerol-3-phosphate dehydrogenase [NAD(+)], cytoplasmic (Gpd1l)
2. Palmitoleyl-CoA + Glycerol 3-phosphate => Coenzyme A + LPA(16:1(9Z)/0:0); enzyme: Glycerol-3-phosphate acyltransferase 2, mitochondrial (Gpat2)
3. LPA(16:1(9Z)/0:0) + Palmitoleyl-CoA => Coenzyme A + PA(16:1(9Z)/16:1(9Z)); enzyme: 1-acylglycerol-3-phosphate O-acyltransferase 1
4. Transport: PA(16:1(9Z)/16:1(9Z)) [Mitochondrial Outer Membrane] => PA(16:1(9Z)/16:1(9Z)) [Mitochondrial Inner Membrane]
5. Cytidine triphosphate + PA(16:1(9Z)/16:1(9Z)) => CDP-DG(16:1(9Z)/16:1(9Z)) + Pyrophosphate; enzyme: Phosphatidate cytidylyltransferase (Cds2); EC 2.7.7.41
6. CDP-DG(16:1(9Z)/16:1(9Z)) + Glycerol 3-phosphate => Cytidine monophosphate + PGP(16:1(9Z)/16:1(9Z)); enzyme: CDP-diacylglycerol--glycerol-3-phosphate 3-phosphatidyltransferase (Pgs1); EC 2.7.8.5
7. PGP(16:1(9Z)/16:1(9Z)) + Water => PG(16:1(9Z)/16:1(9Z)) + Phosphate; enzyme: Phosphatidylglycerophosphatase and protein-tyrosine phosphatase 1 (Ptpmt1)
8. PG(16:1(9Z)/16:1(9Z)) + CDP-DG(20:4(5Z,8Z,11Z,14Z)/16:0) => Cytidine monophosphate + CL(16:1(9Z)/16:1(9Z)/20:4(5Z,8Z,11Z,14Z)/16:0); enzyme: Cardiolipin synthase (CMP-forming) (Crls1)

Linked pathways:
Glycolysis via Dihydroxyacetone phosphate

Proteins:
Phosphatidate cytidylyltransferase (Cds2, G3V8W2); Phosphatidylglycerophosphatase and protein-tyrosine phosphatase 1 (Ptpmt1, G3V7B6); CDP-diacylglycerol--glycerol-3-phosphate 3-phosphatidyltransferase (Pgs1, D4A5W8); Cardiolipin synthase (CMP-forming) (Crls1, Q5U2V5); Glycerol-3-phosphate dehydrogenase [NAD(+)] (Gpd1l, D3ZAP9); Glycerol-3-phosphate acyltransferase 2, mitochondrial (Gpat2, D3ZI76); 1-acylglycerol-3-phosphate O-acyltransferase 1

Metabolites:
CDP-DG(16:1(9Z)/16:1(9Z)); CDP-DG(20:4(5Z,8Z,11Z,14Z)/16:0); CL(16:1(9Z)/16:1(9Z)/20:4(5Z,8Z,11Z,14Z)/16:0); Coenzyme A; Cytidine monophosphate; Cytidine triphosphate; Dihydroxyacetone phosphate; Glycerol 3-phosphate; Hydrogen Ion; LPA(16:1(9Z)/0:0); NAD; NADH; PA(16:1(9Z)/16:1(9Z)); PG(16:1(9Z)/16:1(9Z)); PGP(16:1(9Z)/16:1(9Z)); Palmitoleyl-CoA; Phosphate; Pyrophosphate; Water